One subsystem of Path2Models BMID000000140567, a genome-scale metabolic model of Mycoplasma hyopneumoniae (strain 232): 14 reactions and 8 genes.
The model assigns no subsystems; reactions are grouped by the KEGG pathway of their KEGG reaction, so a group may be only a fragment of its pathway. Arrows are two-way because the pipeline did not curate directions.

- H(+) + NADH(2-) + oxaloacetate ⇌ NAD(+) + (S)-malate in the intracellular. (S)-malate:NAD+ oxidoreductase (EC 1.1.1.299, 1.1.1.37, 1.1.1.38), encoded by MetaCyc_GH8B_250_MONOMER.
- H2O + fumarate(2-) ⇌ (S)-malate in the intracellular. (S)-malate hydro-lyase (fumarate-forming) (EC 4.2.1.2), no gene assigned.
- H(+) + NADH(2-) + Enzyme N6-(lipoyl)lysine ⇌ dihydrolipoylprotein + NAD(+) in the intracellular. enzyme N6-(dihydrolipoyl)lysine:NAD+ oxidoreductase (EC 1.8.1.4), encoded by mhp504 or mhp587 or mhp264 or mhp265 or mhp503.
- dihydrolipoylprotein + acetyl-CoA(4-) ⇌ CoA + [Dihydrolipoyllysine-residue acetyltransferase] S-acetyldihydrolipoyllysine in the intracellular. acetyl-CoA:enzyme N6-(dihydrolipoyl)lysine S-acetyltransferase (EC 2.3.1.12), encoded by mhp503 or mhp264 or mhp265 or mhp504 or mhp587.
- H(+) + [Dihydrolipoyllysine-residue acetyltransferase] S-acetyldihydrolipoyllysine + Thiamine diphosphate ⇌ 2-Hydroxyethyl-ThPP + Enzyme N6-(lipoyl)lysine in the intracellular. R03270 (EC 1.2.4.1), encoded by mhp264 or mhp265 or mhp503 or mhp504 or mhp587.
- H(+) + H(+) + pyruvate + Thiamine diphosphate ⇌ CO(2) + 2-Hydroxyethyl-ThPP in the intracellular. pyruvate:thiamin diphosphate acetaldehydetransferase (decarboxylating) (EC 1.2.4.1, 2.2.1.6, 4.1.1.1), encoded by mhp264 or mhp265 or mhp503 or mhp504 or mhp587 or MetaCyc_GH8B_271_MONOMER or MetaCyc_GH8B_272_MONOMER.
- H(+) + CO(2) + reduced ferredoxin + acetyl-CoA(4-) ⇌ CoA + oxidized ferredoxin + pyruvate in the intracellular. pyruvate:ferredoxin 2-oxidoreductase (CoA-acetylating) (EC 1.2.7.-, 1.2.7.1), encoded by mhp264 or mhp265 or mhp503 or mhp504 or mhp587.
- 2 H(+) + CO(2) + 2 reduced ferredoxin + succinyl-CoA(5-) ⇌ CoA + 2 oxidized ferredoxin + 2-oxoglutarate in the intracellular. 2-oxoglutarate:ferredoxin oxidoreductase (decarboxylating) (EC 1.2.7.3), encoded by mhp504 or mhp587.
- 2 H(+) + 2-oxoglutarate + Thiamine diphosphate ⇌ CO(2) + 3-Carboxy-1-hydroxypropyl-ThPP in the intracellular. R00621 (EC 1.2.4.2), encoded by mhp504 or mhp587.
- [Dihydrolipoyllysine-residue succinyltransferase] S-succinyldihydrolipoyllysine + Thiamine diphosphate ⇌ 3-Carboxy-1-hydroxypropyl-ThPP + Enzyme N6-(lipoyl)lysine in the intracellular. R03316 (EC 1.2.4.2), encoded by mhp504 or mhp587.
- H(+) + oxalatosuccinate(3-) ⇌ CO(2) + 2-oxoglutarate in the intracellular. oxalosuccinate carboxy-lyase (2-oxoglutarate-forming) (EC 1.1.1.41, 1.1.1.42, 4.1.1.-), no gene assigned.
- dihydrolipoylprotein + succinyl-CoA(5-) ⇌ CoA + [Dihydrolipoyllysine-residue succinyltransferase] S-succinyldihydrolipoyllysine in the intracellular. succinyl-CoA:enzyme N6-(dihydrolipoyl)lysine S-succinyltransferase (EC 2.3.1.61), encoded by mhp504 or mhp587.
- H2O + cis-aconitate(3-) ⇌ citrate in the intracellular. citrate hydro-lyase (cis-aconitate-forming) (EC 4.2.1.3, 4.2.1.4), no gene assigned.
- H2O + acetyl-CoA(4-) + oxaloacetate ⇌ H(+) + CoA + citrate in the intracellular. acetyl-CoA:oxaloacetate C-acetyltransferase (thioester-hydrolysing) (EC 2.3.3.1, 2.3.3.3, 4.1.3.7), no gene assigned.

Genes: mhp264, mhp265, mhp503, mhp504, mhp587, MetaCyc_GH8B_271_MONOMER, MetaCyc_GH8B_272_MONOMER, MetaCyc_GH8B_250_MONOMER

Subsystem: Citrate cycle (TCA cycle)